One subsystem of AGORA2 Staphylococcus aureus M0646, a genome-scale metabolic model of Staphylococcus aureus M0646, version 2.01: 3 reactions and 1 gene.

reaction | equation | compartment | EC | gene rule | PMID
Myo-Inositol 1-Phosphatase | H2O + 1D-myo-inositol 1-phosphate(2-) → myo-inositol + phosphate | cytosol | 3.1.3.25 | B709_RS14495 | -
Myo-Inositol 3-Phosphatase | H2O + 1D-myo-inositol 3-phosphate(2-) → myo-inositol + phosphate | cytosol | 3.1.3.25 | B709_RS14495 | -
Myo-Inositol 4-Phosphatase | H2O + 1D-myo-inositol 4-phosphate(2-) → myo-inositol + phosphate | cytosol | 3.1.3.25 | B709_RS14495 | -

Subsystem: Inositol phosphate metabolism